Cardiolipin Biosynthesis CL(i-15:0/i-15:0/19:0/19:0) (PW539375)

Organism: Mus musculus
Category: Metabolic
Propagated by homology from PW450992

Summary
Cardiolipin (CL) is an important component of the inner mitochondrial membrane where it constitutes about 20% of the total lipid composition. It is essential for the optimal function of numerous enzymes that are involved in mitochondrial energy metabolism (Wikipedia). Cardiolipin biosynthesis occurs mainly in the mitochondria, but there also exists an alternative synthesis route for CDP-diacylglycerol that takes place in the endoplasmic reticulum. This second route may supplement this pathway. All membrane-localized enzymes are coloured dark green in the image. First, dihydroxyacetone phosphate (or glycerone phosphate) from glycolysis is used by the cytosolic enzyme glycerol-3-phosphate dehydrogenase [NAD(+)] to synthesize sn-glycerol 3-phosphate. Second, the mitochondrial outer membrane enzyme glycerol-3-phosphate acyltransferase esterifies an acyl-group to the sn-1 position of sn-glycerol 3-phosphate to form 1-acyl-sn-glycerol 3-phosphate (lysophosphatidic acid or LPA). Third, the enzyme 1-acyl-sn-glycerol-3-phosphate acyltransferase converts LPA into phosphatidic acid (PA or 1,2-diacyl-sn-glycerol 3-phosphate) by esterifying an acyl-group to the sn-2 position of the glycerol backbone. PA is then transferred to the inner mitochondrial membrane to continue cardiolipin synthesis. Fourth, magnesium-dependent phosphatidate cytidylyltransferase catalyzes the conversion of PA into CDP-diacylglycerol. Fifth, CDP-diacylglycerol--glycerol-3-phosphate 3-phosphatidyltransferase synthesizes phosphatidylglycerophosphate (PGP). Sixth, phosphatidylglycerophosphatase and protein-tyrosine phosphatase dephosphorylates PGP to form phosphatidylglycerol (PG). Last, cardiolipin synthase catalyzes the synthesis of cardiolipin by transferring a phosphatidyl group from a second CDP-diacylglycerol to PG. It requires a divalent metal cation cofactor.

Reactions among these elements
1. Dihydroxyacetone phosphate + NADH => Glycerol 3-phosphate + NAD; enzyme: Glycerol-3-phosphate dehydrogenase [NAD(+)], cytoplasmic (Gpd1)
2. Isopentadecanoyl-CoA + Glycerol 3-phosphate => Coenzyme A + LysoPA(i-15:0/0:0); enzyme: Glycerol-3-phosphate acyltransferase

Proteins
Glycerol-3-phosphate dehydrogenase [NAD(+)], cytoplasmic (Gpd1, P13707); Glycerol-3-phosphate dehydrogenase [NAD(+)], cytoplasmic (Gpd1, Q5DTS5); 1-Acyl-sn-glycerol-3-phosphate acyltransferase epsilon (Agpat5, Q9D1E8); 1-acyl-sn-glycerol-3-phosphate acyltransferase epsilon (Agpat5, Q8CGN6); Phosphatidate cytidylyltransferase 2 (Cds2, Q99L43); Phosphatidate cytidylyltransferase 2 (Cds2, Q6NSU1); CDP-diacylglycerol--glycerol-3-phosphate 3-phosphatidyltransferase, mitochondrial (Pgs1, Q8BHF7); CDP-diacylglycerol--glycerol-3-phosphate 3-phosphatidyltransferase, mitochondrial (Pgs1, Q8R4R7); Phosphatidylglycerophosphatase and protein-tyrosine phosphatase 1 (Ptpmt1, Q66GT5); Phosphatidylglycerophosphatase and protein-tyrosine phosphatase 1 (Ptpmt1, Q9D622); Glycerol-3-phosphate acyltransferase; Cardiolipin synthase

Genes in the diagram
Gpam, Crls1

Metabolites
CDP-DG(19:0/19:0); CDP-DG(i-15:0/i-15:0); Coenzyme A; Cytidine monophosphate; Cytidine triphosphate; Dihydroxyacetone phosphate; Glycerol 3-phosphate; Hydrogen Ion; Isopentadecanoyl-CoA; LysoPA(i-15:0/0:0); NAD; NADH; PA(i-15:0/i-15:0); PG(16:0/16:0); Phosphate; Pyrophosphate; Water